One subsystem of Methanosaeta_concilii_constrained_20150305.1_ADP_reaction_Biomass_ATP_ECHH_removed (SystemsBioinformatics/pub-data), a genome-scale metabolic model of Methanothrix soehngenii: 13 reactions and 11 genes.
The model file names no subsystems; reactions are grouped by the subsystem or pathway that their identifiers have in BiGG, VMH, KEGG or MetaCyc, so a group may be only a fragment of its pathway.

1. fructoselysine 3-epimerase
   psicoselysine ⇌ fructoselysine  (cytosol)
   Genes: b4474

2. glycogen synthase (UDPGlc), EC 2.4.1.11
   UDPglucose → Glycogen + UDP + H+  (cytosol)
   Genes: Mbar_A0296

3. UDPglucose 4-epimerase, EC 5.1.3.2
   UDPglucose ⇌ UDPgalactose  (cytosol)
   Genes: SA0123

4. _2-hydroxy-6-ketonona-2,4-dienedioic acid hydrolase, EC 3.7.1.14
   H2O + 2-Hydroxy-6-oxonona-2,4-diene-1,9-dioate → 2-Oxopent-4-enoate + H+ + Succinate  (cytosol)
   Genes: b0349

5. Propanoyl-CoA: succinate CoA-transferase, EC 2.8.3.1
   Propanoyl-CoA + Succinate → Propionate (n-C3:0) + Succinyl-CoA  (cytosol)
   Genes: b2920

6. L-fuculose 1-phosphate aldolase, EC 4.1.2.17
   L-Fuculose 1-phosphate ⇌ L-Lactaldehyde + Dihydroxyacetone phosphate  (cytosol)
   Genes: HP0112

7. alkaline phosphatase, EC 3.1.3.1
   H2O + Dihydroxyacetone phosphate → Phosphate + Dihydroxyacetone  (cytosol)
   Genes: SA2420

8. _2-hydroxy-6-ketononotrienedioate hydrolase, EC 3.7.1.14
   H2O + 2-hydroxy-6-ketononatrienedioate → Fumarate + H+ + 2-Oxopent-4-enoate  (cytosol)
   Genes: b0349

9. ribokinase, EC 2.7.1.15
   D-Ribose + ATP → alpha-D-Ribose 5-phosphate + H+ + ADP  (cytosol)
   Genes: SA0258

10. alcohol dehydrogenase (methanol), EC 1.1.1.244
   Methanol + Nicotinamide adenine dinucleotide ⇌ Formaldehyde + H+ + Nicotinamide adenine dinucleotide - reduced  (cytosol)
   Genes: SA1170

11. phosphoglucomutase, EC 5.4.2.2, 5.4.2.5, 5.4.2.8
   D-Glucose 6-phosphate → D-Glucose 1-phosphate  (cytosol)

12. hexokinase (D-fructose:ATP), EC 2.7.1.1
   D-Fructose + ATP → H+ + ADP + D-Fructose 6-phosphate  (cytosol)
   Genes: SA1845

13. L-galactonate oxidoreductase, EC 1.1.1.
   Nicotinamide adenine dinucleotide + L-Galactonate → D-Tagaturonate + H+ + Nicotinamide adenine dinucleotide - reduced  (cytosol)
   Genes: b4358

Subsystem: Alternate Carbon Metabolism